Transport in an organism or community that the file does not name
Subsystem of bin_9_metaspades (gzampieri/coco_paper), a genome-scale metabolic model of an organism or community that the file does not name. It holds 95 reactions and 120 genes.
The model file names no subsystems; reactions are grouped by the subsystem or pathway that their identifiers have in BiGG, VMH, KEGG or MetaCyc, so a group may be only a fragment of its pathway.

reaction | equation | compartment | EC | gene rule | PMID
2HXMPt6: 2  hydroxymethyl phenol transport inout via proton symport | H+ [extracellular space] + 2 Hydroxymethyl phenol [extracellular space] <-> H+ [cytosol] + 2 Hydroxymethyl phenol [cytosol] | several | - | - | -
5MTRt2: 5 Methylthio D ribose transport inout via proton symport | 5-Methylthio-D-ribose [extracellular space] + H+ [extracellular space] <-> 5-Methylthio-D-ribose [cytosol] + H+ [cytosol] | several | - | - | -
ALAabc: L-alanine transport via ABC system | ATP [cytosol] + H2O [cytosol] + L-Alanine [extracellular space] -> ADP [cytosol] + L-Alanine [cytosol] + H+ [cytosol] + Phosphate [cytosol] | several | - | (bin_9_metaspades__20_27 and bin_9_metaspades__39_5) or (bin_9_metaspades__44_10 and bin_9_metaspades__44_11 and bin_9_metaspades__44_12 and bin_9_metaspades__44_8 and bin_9_metaspades__44_9) | -
ARBabc: L-arabinose transport via ABC system | ATP [cytosol] + H2O [cytosol] + L-Arabinose [extracellular space] -> ADP [cytosol] + L-Arabinose [cytosol] + H+ [cytosol] + Phosphate [cytosol] | several | 3.6.3.17 | bin_9_metaspades__13_9 or bin_9_metaspades__49_3 or (bin_9_metaspades__10_4 and bin_9_metaspades__39_10) | -
ARBTpts: Arbutin transport via PEPPyr PTS | Phosphoenolpyruvate [cytosol] + Arbutin [extracellular space] -> Arbutin 6-phosphate [cytosol] + Pyruvate [cytosol] | several | - | - | -
ASPabc: L-aspartate transport via ABC system | ATP [cytosol] + H2O [cytosol] + L-Aspartate [extracellular space] -> ADP [cytosol] + L-Aspartate [cytosol] + H+ [cytosol] + Phosphate [cytosol] | several | 3.6.3.21 | bin_9_metaspades__10_20 | -
CA2abc1: Calcium efflux  via ABC system | ATP [cytosol] + Calcium [cytosol] + H2O [cytosol] -> ADP [cytosol] + H+ [cytosol] + Phosphate [cytosol] + Calcium [extracellular space] | several | 3.6.3, 3.6.3.8 | bin_9_metaspades__16_12 | -
CD2abc1: Cadmium transport out via ABC system | ATP [cytosol] + Cadmium [cytosol] + H2O [cytosol] -> ADP [cytosol] + H+ [cytosol] + Phosphate [cytosol] + Cadmium [extracellular space] | several | 3.6.3.46 | bin_9_metaspades__3_20 or bin_9_metaspades__64_7 | -
CEL6abc: Oligo-cellulose (6) transport via ABC system | ATP [cytosol] + H2O [cytosol] + Cellulose (n=6 repeating units) [extracellular space] -> ADP [cytosol] + H+ [cytosol] + Phosphate [cytosol] + Cellulose (n=6 repeating units) [cytosol] | several | - | bin_9_metaspades__10_21 and bin_9_metaspades__10_22 and bin_9_metaspades__10_23 and bin_9_metaspades__10_24 and bin_9_metaspades__10_25 | -
CELabc: Oligo-cellulose transport via ABC system | ATP [cytosol] + H2O [cytosol] + Cellulose (n=4 repeating units) [extracellular space] -> ADP [cytosol] + H+ [cytosol] + Phosphate [cytosol] + Cellulose (n=4 repeating units) [cytosol] | several | - | bin_9_metaspades__10_21 and bin_9_metaspades__10_22 and bin_9_metaspades__10_23 and bin_9_metaspades__10_24 and bin_9_metaspades__10_25 | -
CELLBabc: Cellobiose transport via ATP transporter | ATP [cytosol] + H2O [cytosol] + Cellobiose [extracellular space] -> ADP [cytosol] + H+ [cytosol] + Phosphate [cytosol] + Cellobiose [cytosol] | several | - | (bin_9_metaspades__1_23 and bin_9_metaspades__33_6) or (bin_9_metaspades__10_21 and bin_9_metaspades__10_22 and bin_9_metaspades__10_23 and bin_9_metaspades__10_24 and bin_9_metaspades__10_25) | -
CLt3r_2: Chloride transport via proton antiport (2:1) (periplasm) | H+ [cytosol] + 2 Chloride [extracellular space] <-> 2 Chloride [cytosol] + H+ [extracellular space] | several | - | - | -
COAt | CoA [extracellular space] <-> CoA [cytosol] | several | - | - | -
DACTt3: Diacetyl transport out via proton antiport | H+ [extracellular space] + Diacetyl [cytosol] -> H+ [cytosol] + Diacetyl [extracellular space] | several | - | - | -
DDCAt2pp: Dodecanoate transport via proton symport | Dodecanoate (n-C12:0) [periplasm] + H+ [periplasm] -> Dodecanoate (n-C12:0) [cytosol] + H+ [cytosol] | several | - | - | -
DEXTRINt2: Dextrin transport in via proton symport | H+ [extracellular space] + Dextrin [extracellular space] -> H+ [cytosol] + Dextrin [cytosol] | several | - | - | -
DIPEPabc15: Dipeptide transport via ABC system  cgly | ATP [cytosol] + H2O [cytosol] + Cys-Gly [extracellular space] -> ADP [cytosol] + Cys-Gly [cytosol] + H+ [cytosol] + Phosphate [cytosol] | several | - | bin_9_metaspades__1_6 and bin_9_metaspades__55_9 and bin_9_metaspades__9_4 | -
FE2abc: Iron (II) transport via ABC system | ATP [cytosol] + H2O [cytosol] + Fe2+ [extracellular space] -> ADP [cytosol] + Fe2+ [cytosol] + H+ [cytosol] + Phosphate [cytosol] | several | - | bin_9_metaspades__11_6 or bin_9_metaspades__13_28 or bin_9_metaspades__48_4 | -
FE3abc: Iron (III) transport via ABC system | ATP [cytosol] + H2O [cytosol] + Fe3+ [extracellular space] -> ADP [cytosol] + Fe3+ [cytosol] + H+ [cytosol] + Phosphate [cytosol] | several | 3.6.3.30 | bin_9_metaspades__7_59 or (bin_9_metaspades__62_8 and bin_9_metaspades__62_9) | -
FOLt: Folate transport via proton simport | H+ [extracellular space] + Folate [extracellular space] <-> H+ [cytosol] + Folate [cytosol] | several | - | - | -
GALabc: D-galactose transport via ABC system | ATP [cytosol] + H2O [cytosol] + D-Galactose [extracellular space] -> ADP [cytosol] + D-Galactose [cytosol] + H+ [cytosol] + Phosphate [cytosol] | several | 3.6.3.17 | bin_9_metaspades__10_36 or (bin_9_metaspades__15_10 and bin_9_metaspades__15_9) | -
GALMAN4abc: Galactomannan transport via ABC system | ATP [cytosol] + H2O [cytosol] + Galactomannan(n=4 repeat units mannose, alpha-1,4 man) [extracellular space] -> ADP [cytosol] + H+ [cytosol] + Phosphate [cytosol] + Galactomannan(n=4 repeat units mannose, alpha-1,4 man) [cytosol] | several | - | bin_9_metaspades__1_6 and bin_9_metaspades__20_12 and bin_9_metaspades__20_15 and bin_9_metaspades__55_9 | -
GALMAN6abc: Galactomannan transport via ABC system | ATP [cytosol] + H2O [cytosol] + Galactomannan(n=6 repeat units mannose, alpha-1,4 man) [extracellular space] -> ADP [cytosol] + H+ [cytosol] + Phosphate [cytosol] + Galactomannan(n=6 repeat units mannose, alpha-1,4 man) [cytosol] | several | - | bin_9_metaspades__1_6 and bin_9_metaspades__20_12 and bin_9_metaspades__20_15 and bin_9_metaspades__55_9 | -
GALTpts: Galactitol transport via PEP:Pyr PTS | Phosphoenolpyruvate [cytosol] + Galactitol [extracellular space] -> Galactitol 1-phosphate [cytosol] + Pyruvate [cytosol] | several | - | - | -
GLCabc: D-glucose transport via ABC system | ATP [cytosol] + H2O [cytosol] + D-Glucose [extracellular space] -> ADP [cytosol] + D-Glucose [cytosol] + H+ [cytosol] + Phosphate [cytosol] | several | 3.6.3.17 | (bin_9_metaspades__15_10 and bin_9_metaspades__15_9) or (bin_9_metaspades__11_55 and bin_9_metaspades__9_40 and bin_9_metaspades__9_41) | -
GLCMAN4abc: Glucomannan transport via ABC system | ATP [cytosol] + H2O [cytosol] + Glucomannan (n=4 repeat units, glc beta-1,4 man) [extracellular space] -> ADP [cytosol] + H+ [cytosol] + Phosphate [cytosol] + Glucomannan (n=4 repeat units, glc beta-1,4 man) [cytosol] | several | - | bin_9_metaspades__1_6 and bin_9_metaspades__20_12 and bin_9_metaspades__20_15 and bin_9_metaspades__55_9 | -
GLCMAN6abc: Glucomannan transport via ABC system | ATP [cytosol] + H2O [cytosol] + Glucomannan (n=6 repeat units, glc beta-1,4 man) [extracellular space] -> ADP [cytosol] + H+ [cytosol] + Phosphate [cytosol] + Glucomannan (n=6 repeat units, glc beta-1,4 man) [cytosol] | several | - | bin_9_metaspades__1_6 and bin_9_metaspades__20_12 and bin_9_metaspades__20_15 and bin_9_metaspades__55_9 | -
GLCNt2r: D-gluconate transport via proton symport, reversible | D-Gluconate [extracellular space] + H+ [extracellular space] <-> D-Gluconate [cytosol] + H+ [cytosol] | several | - | bin_9_metaspades__2_5 | -
GLCURt2r: D-glucuronate transport via proton symport, reversible | D-Glucuronate [extracellular space] + H+ [extracellular space] <-> D-Glucuronate [cytosol] + H+ [cytosol] | several | - | - | -
GLNabc: L-glutamine transport via ABC system | ATP [cytosol] + H2O [cytosol] + L-Glutamine [extracellular space] -> ADP [cytosol] + L-Glutamine [cytosol] + H+ [cytosol] + Phosphate [cytosol] | several | 3.6.3.21 | bin_9_metaspades__10_20 or bin_9_metaspades__6_26 | -
GLUabc: L-glutamate transport via ABC system | ATP [cytosol] + H2O [cytosol] + L-Glutamate [extracellular space] -> ADP [cytosol] + L-Glutamate [cytosol] + H+ [cytosol] + Phosphate [cytosol] | several | 3.6.3.21 | bin_9_metaspades__10_20 or (bin_9_metaspades__10_20 and bin_9_metaspades__8_14) | -
GLUCAN2abc: Glucan transport via ATP transporter | ATP [cytosol] + H2O [cytosol] + Beta-1,3/1,4-glucan (Barley, n=6, Glc beta1->3,4 Glc) [extracellular space] -> ADP [cytosol] + H+ [cytosol] + Phosphate [cytosol] + Beta-1,3/1,4-glucan (Barley, n=6, Glc beta1->3,4 Glc) [cytosol] | several | - | bin_9_metaspades__49_4 and bin_9_metaspades__49_5 and bin_9_metaspades__49_6 and bin_9_metaspades__49_7 | -
GLUCANabc: Glucan transport via ATP transporter | ATP [cytosol] + H2O [cytosol] + Beta-1,3/1,4-glucan (Barley, n=4, Glc beta1->3,4 Glc) [extracellular space] -> ADP [cytosol] + H+ [cytosol] + Phosphate [cytosol] + Beta-1,3/1,4-glucan (Barley, n=4, Glc beta1->3,4 Glc) [cytosol] | several | - | bin_9_metaspades__49_4 and bin_9_metaspades__49_5 and bin_9_metaspades__49_6 and bin_9_metaspades__49_7 | -
GLYBt2r: Glycine betaine transport via proton symport, reversible | Glycine betaine [extracellular space] + H+ [extracellular space] <-> Glycine betaine [cytosol] + H+ [cytosol] | several | - | - | -
GLYC3Pabc: Sn-Glycerol 3-phosphate transport via ABC system | ATP [cytosol] + H2O [cytosol] + Glycerol 3-phosphate [extracellular space] -> ADP [cytosol] + Glycerol 3-phosphate [cytosol] + H+ [cytosol] + Phosphate [cytosol] | several | 3.6.3.20 | (bin_9_metaspades__11_55 and bin_9_metaspades__15_11) or (bin_9_metaspades__22_16 and bin_9_metaspades__86_3) or (bin_9_metaspades__2_20 and bin_9_metaspades__39_9 and bin_9_metaspades__9_13) or (bin_9_metaspades__86_1 and bin_9_metaspades__86_2 and bin_9_metaspades__9_13) | -
HCO3abc: Bicarbonate transport via ABC | ATP [cytosol] + H2O [cytosol] + Bicarbonate [extracellular space] -> ADP [cytosol] + H+ [cytosol] + Bicarbonate [cytosol] + Phosphate [cytosol] | several | - | bin_9_metaspades__21_4 and bin_9_metaspades__21_5 and bin_9_metaspades__21_6 | -
HDCAt2pp: Hexadecanoate transport via proton symport | H+ [periplasm] + Hexadecanoate (n-C16:0) [periplasm] -> H+ [cytosol] + Hexadecanoate (n-C16:0) [cytosol] | several | - | - | -
HISabc: L-histidine transport via ABC system | ATP [cytosol] + H2O [cytosol] + L-Histidine [extracellular space] -> ADP [cytosol] + H+ [cytosol] + L-Histidine [cytosol] + Phosphate [cytosol] | several | 3.6.3.21 | bin_9_metaspades__6_26 | -
HQNt6: Hydroquinone transport inout via proton symport | H+ [extracellular space] + Hydroquinone [extracellular space] <-> H+ [cytosol] + Hydroquinone [cytosol] | several | - | - | -
ILEabc: L-isoleucine transport via ABC system | ATP [cytosol] + H2O [cytosol] + L-Isoleucine [extracellular space] -> ADP [cytosol] + H+ [cytosol] + L-Isoleucine [cytosol] + Phosphate [cytosol] | several | - | (bin_9_metaspades__20_27 and bin_9_metaspades__39_5) or (bin_9_metaspades__44_10 and bin_9_metaspades__44_11 and bin_9_metaspades__44_12 and bin_9_metaspades__44_8 and bin_9_metaspades__44_9) | -
INSTabc: Inositol transport in via ABC transport | ATP [cytosol] + H2O [cytosol] + Myo-Inositol [extracellular space] -> ADP [cytosol] + H+ [cytosol] + Myo-Inositol [cytosol] + Phosphate [cytosol] | several | - | bin_9_metaspades__9_16 and bin_9_metaspades__9_17 and bin_9_metaspades__9_18 and bin_9_metaspades__9_19 | -
INSTt2: Inositol transport in via proton symport | H+ [extracellular space] + Myo-Inositol [extracellular space] <-> H+ [cytosol] + Myo-Inositol [cytosol] | several | - | - | -
LCTSabc: Lactose transport via ABC system (import) | ATP [cytosol] + H2O [cytosol] + Lactose [extracellular space] -> ADP [cytosol] + H+ [cytosol] + Lactose [cytosol] + Phosphate [cytosol] | several | - | (bin_9_metaspades__2_21 and bin_9_metaspades__9_14) or (bin_9_metaspades__9_13 and bin_9_metaspades__9_14) or (bin_9_metaspades__20_15 and bin_9_metaspades__29_17 and bin_9_metaspades__29_19 and bin_9_metaspades__49_7) | -
LEUabc: L-leucine transport via ABC system | ATP [cytosol] + H2O [cytosol] + L-Leucine [extracellular space] -> ADP [cytosol] + H+ [cytosol] + L-Leucine [cytosol] + Phosphate [cytosol] | several | - | (bin_9_metaspades__20_27 and bin_9_metaspades__39_5) or (bin_9_metaspades__44_10 and bin_9_metaspades__44_11 and bin_9_metaspades__44_12 and bin_9_metaspades__44_8 and bin_9_metaspades__44_9) | -
LEUt4rpp: L-leucine transport in via sodium symport | L-Leucine [periplasm] + Sodium [periplasm] <-> L-Leucine [cytosol] + Sodium [cytosol] | several | - | - | -
LMN2abc: Laminoribiose transport via ABC-transporter | ATP [cytosol] + H2O [cytosol] + Laminaribiose [extracellular space] -> ADP [cytosol] + H+ [cytosol] + Phosphate [cytosol] + Laminaribiose [cytosol] | several | - | (bin_9_metaspades__15_10 and bin_9_metaspades__15_9) or (bin_9_metaspades__1_23 and bin_9_metaspades__33_6) | -
MALTabc: Maltose transport via ABC system | ATP [cytosol] + H2O [cytosol] + Maltose [extracellular space] -> ADP [cytosol] + H+ [cytosol] + Maltose [cytosol] + Phosphate [cytosol] | several | 3.6.3.19 | bin_9_metaspades__15_9 or bin_9_metaspades__40_16 or (bin_9_metaspades__11_55 and bin_9_metaspades__15_11) or (bin_9_metaspades__15_10 and bin_9_metaspades__15_9) or (bin_9_metaspades__11_55 and bin_9_metaspades__9_40 and bin_9_metaspades__9_41) or (bin_9_metaspades__15_10 and bin_9_metaspades__15_11 and bin_9_metaspades__22_16) or (bin_9_metaspades__35_17 and bin_9_metaspades__35_18 and bin_9_metaspades__71_2) | -
MALTHPabc | ATP [cytosol] + H2O [cytosol] + Maltoheptaose [extracellular space] -> ADP [cytosol] + H+ [cytosol] + Maltoheptaose [cytosol] + Phosphate [cytosol] | several | - | bin_9_metaspades__11_55 and bin_9_metaspades__9_40 and bin_9_metaspades__9_41 | -
MALTHXabc: Maltohexaose transport via ABC system | ATP [cytosol] + H2O [cytosol] + Maltohexaose [extracellular space] -> ADP [cytosol] + H+ [cytosol] + Maltohexaose [cytosol] + Phosphate [cytosol] | several | - | bin_9_metaspades__15_10 and bin_9_metaspades__15_11 and bin_9_metaspades__22_16 | -
MALTTRabc: Maltotriose transport via ABC system | ATP [cytosol] + H2O [cytosol] + Maltotriose [extracellular space] -> ADP [cytosol] + H+ [cytosol] + Maltotriose [cytosol] + Phosphate [cytosol] | several | 3.6.3 | bin_9_metaspades__15_9 or (bin_9_metaspades__15_10 and bin_9_metaspades__15_9) or (bin_9_metaspades__15_10 and bin_9_metaspades__15_11 and bin_9_metaspades__22_16) | -
MANBabc: Mannobiose transport via ABC transporter | ATP [cytosol] + H2O [cytosol] + Mannobiose (beta-1,4) [extracellular space] -> ADP [cytosol] + H+ [cytosol] + Phosphate [cytosol] + Mannobiose (beta-1,4) [cytosol] | several | - | bin_9_metaspades__10_21 and bin_9_metaspades__10_22 and bin_9_metaspades__10_23 and bin_9_metaspades__10_24 and bin_9_metaspades__10_25 | -
MANTRabc: Mannotriose transport via ABC transporter | ATP [cytosol] + H2O [cytosol] + Mannotriose (beta-1,4) [extracellular space] -> ADP [cytosol] + H+ [cytosol] + Phosphate [cytosol] + Mannotriose (beta-1,4) [cytosol] | several | - | bin_9_metaspades__10_21 and bin_9_metaspades__10_22 and bin_9_metaspades__10_23 and bin_9_metaspades__10_24 and bin_9_metaspades__10_25 | -
MANTTRabc: Mannotetraose transport via ABC transporter | ATP [cytosol] + H2O [cytosol] + Mannotetraose [extracellular space] -> ADP [cytosol] + H+ [cytosol] + Phosphate [cytosol] + Mannotetraose [cytosol] | several | - | bin_9_metaspades__10_21 and bin_9_metaspades__10_22 and bin_9_metaspades__10_23 and bin_9_metaspades__10_24 and bin_9_metaspades__10_25 | -
MELIBabc: Melibiose transport via ABC system (import) | ATP [cytosol] + H2O [cytosol] + Melibiose [extracellular space] -> ADP [cytosol] + H+ [cytosol] + Melibiose [cytosol] + Phosphate [cytosol] | several | - | bin_9_metaspades__15_10 and bin_9_metaspades__15_9 | -
METabc: L-methionine transport via ABC system | ATP [cytosol] + H2O [cytosol] + L-Methionine [extracellular space] -> ADP [cytosol] + H+ [cytosol] + L-Methionine [cytosol] + Phosphate [cytosol] | several | - | bin_9_metaspades__6_26 or (bin_9_metaspades__110_2 and bin_9_metaspades__6_2) or (bin_9_metaspades__110_1 and bin_9_metaspades__110_2 and bin_9_metaspades__6_2) | -
METSabc: L methionine S oxide transport via ABC system | ATP [cytosol] + H2O [cytosol] + L Methionine S oxide [extracellular space] -> ADP [cytosol] + H+ [cytosol] + Phosphate [cytosol] + L Methionine S oxide [cytosol] | several | - | bin_9_metaspades__6_26 or (bin_9_metaspades__110_1 and bin_9_metaspades__110_2 and bin_9_metaspades__6_2) | -
METSRabc: L methionine R oxide transport via ABC system | ATP [cytosol] + H2O [cytosol] + L methionine R oxide [extracellular space] -> ADP [cytosol] + H+ [cytosol] + Phosphate [cytosol] + L methionine R oxide [cytosol] | several | - | bin_9_metaspades__6_26 or (bin_9_metaspades__110_1 and bin_9_metaspades__110_2 and bin_9_metaspades__6_2) | -
MGt5: Magnesium transport in/out via permease (no H+) | Magnesium [extracellular space] -> Magnesium [cytosol] | several | - | bin_9_metaspades__4_39 | -
MNabc: Manganese transport via ABC system | ATP [cytosol] + H2O [cytosol] + Mn2+ [extracellular space] -> ADP [cytosol] + H+ [cytosol] + Mn2+ [cytosol] + Phosphate [cytosol] | several | 3.6.3.35 | bin_9_metaspades__12_28 or bin_9_metaspades__12_29 or bin_9_metaspades__7_59 | -
MOBDabc: Molybdate transport via ABC system | ATP [cytosol] + H2O [cytosol] + Molybdate [extracellular space] -> ADP [cytosol] + H+ [cytosol] + Molybdate [cytosol] + Phosphate [cytosol] | several | 3.6.3.29 | bin_9_metaspades__83_4 | -
MSO3abc: Methanesulfonate transport via ABC system | ATP [cytosol] + H2O [cytosol] + Methanesulfonate [extracellular space] -> ADP [cytosol] + H+ [cytosol] + Methanesulfonate [cytosol] + Phosphate [cytosol] | several | - | bin_9_metaspades__21_4 and bin_9_metaspades__21_5 | -
OCDCAt2pp: Octadecanoate transport via proton symport | H+ [periplasm] + Octadecanoate (n-C18:0) [periplasm] -> H+ [cytosol] + Octadecanoate (n-C18:0) [cytosol] | several | - | - | -
OCDCEAt2pp: Octadecenoate transport via proton symport | H+ [periplasm] + Octadecenoate (n-C18:1) [periplasm] -> H+ [cytosol] + Octadecenoate (n-C18:1) [cytosol] | several | - | - | -
OXAt: Oxalate transport in via proton symport | H+ [extracellular space] + Oxalate [extracellular space] -> H+ [cytosol] + Oxalate [cytosol] | several | - | - | -
PIt7: Phosphate transport in/out via three Na+ symporter | 3 Sodium [extracellular space] + Phosphate [extracellular space] -> 3 Sodium [cytosol] + Phosphate [cytosol] | several | - | bin_9_metaspades__1_45 | -
PPANA: Inorganic diphosphatase (sodium translocation) | H2O [cytosol] + Sodium [cytosol] + Diphosphate [cytosol] -> H+ [cytosol] + 2 Phosphate [cytosol] + Sodium [extracellular space] | several | - | bin_9_metaspades__29_22 | -
PTRCabc: Putrescine transport via ABC system | ATP [cytosol] + H2O [cytosol] + Putrescine [extracellular space] -> ADP [cytosol] + H+ [cytosol] + Phosphate [cytosol] + Putrescine [cytosol] | several | 3.6.3.31 | bin_9_metaspades__48_5 or bin_9_metaspades__8_52 or bin_9_metaspades__8_54 or (bin_9_metaspades__8_51 and bin_9_metaspades__8_52 and bin_9_metaspades__8_53 and bin_9_metaspades__8_54) | -
RIBFLVt2: Riboflavin transport in via proton symport | H+ [extracellular space] + Riboflavin [extracellular space] -> H+ [cytosol] + Riboflavin [cytosol] | several | - | bin_9_metaspades__128_1 | -
RNF: Ferredoxin:NAD oxidoreductase ( 2 protons traslocation) | 3 H+ [cytosol] + NAD+ [cytosol] + Ferredoxin (reduced form 4:2) [cytosol] -> NADH [cytosol] + 2 H+ [extracellular space] + Ferredoxin (oxidized form 4:2) [cytosol] | several | - | bin_9_metaspades__1_71 and bin_9_metaspades__1_72 and bin_9_metaspades__1_73 and bin_9_metaspades__1_74 and bin_9_metaspades__1_75 and bin_9_metaspades__1_76 | -
SALCpts: Salicin transport via PEP:Pyr PTS | Phosphoenolpyruvate [cytosol] + Salicin [extracellular space] -> Pyruvate [cytosol] + Salicin 6-phosphate [cytosol] | several | - | - | -
SPMDabc: Spermidine transport via ABC system | ATP [cytosol] + H2O [cytosol] + Spermidine [extracellular space] -> ADP [cytosol] + H+ [cytosol] + Phosphate [cytosol] + Spermidine [cytosol] | several | 3.6.3.31 | bin_9_metaspades__22_16 or bin_9_metaspades__48_5 or bin_9_metaspades__8_54 or (bin_9_metaspades__8_51 and bin_9_metaspades__8_52 and bin_9_metaspades__8_53 and bin_9_metaspades__8_54) | -
St: Sulfur diffusion | Sulfur [extracellular space] <-> Sulfur [cytosol] | several | - | none (spontaneous) | -
SUCRabcpp_syn: Sucrose ABC transporter (periplasm) | ATP [cytosol] + H2O [cytosol] + Sucrose [periplasm] -> ADP [cytosol] + H+ [cytosol] + Phosphate [cytosol] + Sucrose [cytosol] | several | - | bin_9_metaspades__11_55 and bin_9_metaspades__51_12 and bin_9_metaspades__51_13 and bin_9_metaspades__51_14 | -
SULabc: Sulfate transport via ABC system | ATP [cytosol] + H2O [cytosol] + Sulfate [extracellular space] -> ADP [cytosol] + H+ [cytosol] + Phosphate [cytosol] + Sulfate [cytosol] | several | 3.6.3.25 | bin_9_metaspades__21_25 or bin_9_metaspades__4_33 | -
TAURabc: Taurine transport via ABC system | ATP [cytosol] + H2O [cytosol] + Taurine [extracellular space] -> ADP [cytosol] + H+ [cytosol] + Phosphate [cytosol] + Taurine [cytosol] | several | 3.6.3.36 | bin_9_metaspades__21_4 and bin_9_metaspades__21_5 | -
TREabc: Trehalose  transport via ABC system | ATP [cytosol] + H2O [cytosol] + Trehalose [extracellular space] -> ADP [cytosol] + H+ [cytosol] + Phosphate [cytosol] + Trehalose [cytosol] | several | - | bin_9_metaspades__15_9 or (bin_9_metaspades__11_55 and bin_9_metaspades__9_40 and bin_9_metaspades__9_41) | -
TRPt2r: L tryptophan reversible transport via proton symport | H+ [extracellular space] + L-Tryptophan [extracellular space] <-> H+ [cytosol] + L-Tryptophan [cytosol] | several | - | bin_9_metaspades__122_2 | -
TSULabc: Thiosulfate transport via ABC system | ATP [cytosol] + H2O [cytosol] + Thiosulfate [extracellular space] -> ADP [cytosol] + H+ [cytosol] + Phosphate [cytosol] + Thiosulfate [cytosol] | several | 3.6.3.25 | bin_9_metaspades__21_25 or bin_9_metaspades__4_33 | -
TTDCAt2pp: Tetradecanoate transport via proton symport | H+ [periplasm] + Tetradecanoate (n-C14:0) [periplasm] -> H+ [cytosol] + Tetradecanoate (n-C14:0) [cytosol] | several | - | - | -
TTONtex: Trithionate transport | Trithionate [extracellular space] -> Trithionate [periplasm] | several | - | - | -
URAt2: Uracil transport in via proton symport | H+ [extracellular space] + Uracil [extracellular space] -> H+ [cytosol] + Uracil [cytosol] | several | - | bin_9_metaspades__17_16 | -
VALabc: L-valine transport via ABC system | ATP [cytosol] + H2O [cytosol] + L-Valine [extracellular space] -> ADP [cytosol] + H+ [cytosol] + Phosphate [cytosol] + L-Valine [cytosol] | several | - | (bin_9_metaspades__20_27 and bin_9_metaspades__39_5) or (bin_9_metaspades__44_10 and bin_9_metaspades__44_11 and bin_9_metaspades__44_12 and bin_9_metaspades__44_8 and bin_9_metaspades__44_9) | -
XYL3abc: Xylotriose ABC transport | ATP [cytosol] + H2O [cytosol] + Xylotriose [extracellular space] -> ADP [cytosol] + H+ [cytosol] + Phosphate [cytosol] + Xylotriose [cytosol] | several | - | bin_9_metaspades__29_16 and bin_9_metaspades__29_17 and bin_9_metaspades__29_18 and bin_9_metaspades__29_19 and bin_9_metaspades__29_20 | -
XYLabc: D-xylose transport via ABC system | ATP [cytosol] + H2O [cytosol] + D-Xylose [extracellular space] -> ADP [cytosol] + H+ [cytosol] + Phosphate [cytosol] + D-Xylose [cytosol] | several | - | bin_9_metaspades__10_36 or (bin_9_metaspades__10_35 and bin_9_metaspades__10_36 and bin_9_metaspades__10_37) or (bin_9_metaspades__11_55 and bin_9_metaspades__9_40 and bin_9_metaspades__9_41) or (bin_9_metaspades__1_26 and bin_9_metaspades__1_27 and bin_9_metaspades__1_28 and bin_9_metaspades__26_21 and bin_9_metaspades__26_22) or (bin_9_metaspades__29_16 and bin_9_metaspades__29_17 and bin_9_metaspades__29_18 and bin_9_metaspades__29_19 and bin_9_metaspades__29_20) | -
XYLANabc: Oligo-xylan ABC transport | ATP [cytosol] + H2O [cytosol] + Xylan (4 backbone units, 1 glcur side chain) [extracellular space] -> ADP [cytosol] + H+ [cytosol] + Phosphate [cytosol] + Xylan (4 backbone units, 1 glcur side chain) [cytosol] | several | - | (bin_9_metaspades__1_26 and bin_9_metaspades__1_27 and bin_9_metaspades__1_28 and bin_9_metaspades__26_21 and bin_9_metaspades__26_22) or (bin_9_metaspades__29_16 and bin_9_metaspades__29_17 and bin_9_metaspades__29_18 and bin_9_metaspades__29_19 and bin_9_metaspades__29_20) | -
XYLBabc: Xylobiose ABC transport | ATP [cytosol] + H2O [cytosol] + Xylobiose [extracellular space] -> ADP [cytosol] + H+ [cytosol] + Phosphate [cytosol] + Xylobiose [cytosol] | several | - | bin_9_metaspades__29_16 and bin_9_metaspades__29_17 and bin_9_metaspades__29_18 and bin_9_metaspades__29_19 and bin_9_metaspades__29_20 | -
ZNabc: Zinc transport via ABC system | ATP [cytosol] + H2O [cytosol] + Zinc [extracellular space] -> ADP [cytosol] + H+ [cytosol] + Phosphate [cytosol] + Zinc [cytosol] | several | 3.6.3.5 | bin_9_metaspades__12_28 or bin_9_metaspades__4_33 or bin_9_metaspades__7_59 | -
ACTNabc: Acetoin transport via ABC system | ATP [cytosol] + H2O [cytosol] + R Acetoin [extracellular space] -> ADP [cytosol] + H+ [cytosol] + Phosphate [cytosol] + R Acetoin [cytosol] | several | - | bin_9_metaspades__13_51 and bin_9_metaspades__67_6 and bin_9_metaspades__8_55 | -
ACTNabc1: Acetoin efflux  via ABC system | ATP [cytosol] + H2O [cytosol] + R Acetoin [cytosol] -> ADP [cytosol] + H+ [cytosol] + Phosphate [cytosol] + R Acetoin [extracellular space] | several | - | bin_9_metaspades__13_51 and bin_9_metaspades__67_6 and bin_9_metaspades__8_55 | -
COabc: Cobalt transport via ABC system | ATP [cytosol] + H2O [cytosol] + Co2+ [extracellular space] -> ADP [cytosol] + Co2+ [cytosol] + H+ [cytosol] + Phosphate [cytosol] | several | - | bin_9_metaspades__34_30 or (bin_9_metaspades__34_30 and bin_9_metaspades__34_31 and bin_9_metaspades__34_32) | -
COBALTt5: Cobalt (Co+2) transport via diffusion (extracellular to cytoplasm) | Co2+ [cytosol] <-> Co2+ [extracellular space] | several | - | - | -
Cuabc: Copper transport via ABC system | ATP [cytosol] + H2O [cytosol] + Cu2+ [extracellular space] -> ADP [cytosol] + Cu2+ [cytosol] + H+ [cytosol] + Phosphate [cytosol] | several | 3.6.3.4 | - | -
Cut1: Copper export via ATPase | ATP [cytosol] + Cu2+ [cytosol] + H2O [cytosol] -> ADP [cytosol] + H+ [cytosol] + Phosphate [cytosol] + Cu2+ [extracellular space] | several | 3.6.3.4 | bin_9_metaspades__42_22 | -
RIBabc: D-ribose transport via ABC system | ATP [cytosol] + H2O [cytosol] + D-Ribose [extracellular space] -> ADP [cytosol] + H+ [cytosol] + Phosphate [cytosol] + D-Ribose [cytosol] | several | 3.6.3.17 | bin_9_metaspades__10_36 or (bin_9_metaspades__10_36 and bin_9_metaspades__2_78) or (bin_9_metaspades__10_36 and bin_9_metaspades__10_37 and bin_9_metaspades__35_21) or (bin_9_metaspades__10_36 and bin_9_metaspades__10_37 and bin_9_metaspades__94_2) or (bin_9_metaspades__11_55 and bin_9_metaspades__9_40 and bin_9_metaspades__9_41) or (bin_9_metaspades__3_11 and bin_9_metaspades__3_12 and bin_9_metaspades__3_13) | -
RIBabc1: D ribose transport out via ABC system | ATP [cytosol] + H2O [cytosol] + D-Ribose [cytosol] -> ADP [cytosol] + H+ [cytosol] + Phosphate [cytosol] + D-Ribose [extracellular space] | several | - | bin_9_metaspades__10_36 and bin_9_metaspades__10_37 and bin_9_metaspades__35_21 | -